TCA cycle I (prokaryotic) in an organism or community that the file does not name
Subsystem of SRR22360842_bin.8 (ParkinsonLab/Chicken_microbiome), a genome-scale metabolic model of an organism or community that the file does not name. It holds 8 reactions and 2 genes.

1. Isocitrate:NADP+ oxidoreductase (decarboxylating), EC 1.1.1.42
   NADP + Isocitrate -> CO2 + NADPH + 2-Oxoglutarate  (cytosol)
   Genes: k141_44087_2155_1223

2. acetyl-CoA:oxaloacetate C-acetyltransferase (thioester-hydrolysing), EC 2.3.3.3, 2.3.3.16, 2.3.3.1, 4.1.3.7
   H2O + Oxaloacetate + Acetyl-CoA -> H+ + CoA + Citrate  (cytosol)
   Genes: k141_44087_3497_2166

3. Isocitrate:NADP+ oxidoreductase (decarboxylating), EC 1.1.1.42
   NADP + Isocitrate <-> H+ + NADPH + Oxalosuccinate  (cytosol)
   Genes: k141_44087_2155_1223

4. oxalosuccinate carboxy-lyase (2-oxoglutarate-forming), EC 1.1.1.42
   H+ + Oxalosuccinate -> CO2 + 2-Oxoglutarate  (cytosol)
   Genes: k141_44087_2155_1223

5. Isocitrate:NADP+ oxidoreductase, EC 1.1.1.42
   NADP + D-threo-Isocitric acid <-> H+ + NADPH + Oxalosuccinate  (cytosol)
   Genes: k141_44087_2155_1223

6. Isocitrate:NADP+ oxidoreductase, EC 1.1.1.42
   NADP + D-erythro-Isocitric acid <-> H+ + NADPH + Oxalosuccinate  (cytosol)
   Genes: k141_44087_2155_1223

7. Isocitrate:NADP+ oxidoreductase (decarboxylating), EC 1.1.1.42
   NADP + D-threo-Isocitric acid -> CO2 + NADPH + 2-Oxoglutarate  (cytosol)
   Genes: k141_44087_2155_1223

8. Isocitrate:NADP+ oxidoreductase (decarboxylating), EC 1.1.1.42
   NADP + D-erythro-Isocitric acid -> CO2 + NADPH + 2-Oxoglutarate  (cytosol)
   Genes: k141_44087_2155_1223

Genes: k141_44087_2155_1223, k141_44087_3497_2166